Cationic antimicrobial peptide (CAMP) resistance - Clostridium perfringens SM101
KEGG pathway cpr01503
Organism: Clostridium perfringens SM101 (Prokaryotes > Bacteria > Clostridia > Clostridium)
The steps and any description are KEGG's general ones. This genome's genes are matched to them by orthology.
Class: Human Diseases > Drug resistance: antimicrobial

[Genes]
  CPR_0113: putative N-acetylmuramoyl-L-alanine amidase [K01448; EC 3.5.1.28]
  CPR_1398: putative N-acetylmuramoyl-L-alanine amidase [K01448; EC 3.5.1.28]
  CPR_1483: putative N-acetylmuramoyl-L-alanine amidase [K01448; EC 3.5.1.28]
  cwlD (CPR_2361): N-acetylmuramoyl-L-alanine amidase CwlD [K01448; EC 3.5.1.28]
  CPR_A0003: N-acetylmuramoyl-L-alanine amidase domain protein [K01448; EC 3.5.1.28]
  CPR_B0004: N-acetylmuramoyl-L-alanine amidase domain protein [K01448; EC 3.5.1.28]
  CPR_2200: serine protease [K04771; EC 3.4.21.107]
  CPR_1258: oxacillin resistance-related FmtC protein [K14205; EC 2.3.2.3]
  CPR_1564: putative membrane protein [K14205; EC 2.3.2.3]
